One subsystem of SRR9220176.asm1 (Gibbons-Lab/2021_microbiome_course_data), a genome-scale metabolic model of an organism or community that the file does not name: 3 reactions and 3 genes.
The model file names no subsystems; reactions are grouped by the subsystem or pathway that their identifiers have in BiGG, VMH, KEGG or MetaCyc, so a group may be only a fragment of its pathway.

reaction | equation | compartment | EC | gene rule | PMID
Alpha-N-arabinofuranosidase | Alpha-L-Arabinan (3 subunits) + 2 H2O -> 3 L-Arabinose | extracellular space | - | k141_141_23 | -
Arabinose reductase | L-Arabinose + H+ + Nicotinamide adenine dinucleotide phosphate - reduced -> L Arabinitol + Nicotinamide adenine dinucleotide phosphate | cytosol | 1.1.1.2, 1.1.1.21 | k141_175_36 | -
D-ribulokinase (D-ribulose) | ATP + D-Ribulose -> ADP + H+ + D-Ribulose 5-phosphate | cytosol | 2.7.1.16, 2.7.1.47 | k141_124_36 | -

Subsystem: Pentose and glucuronate interconversions